Nucleotide metabolism - Vagococcus intermedius
KEGG pathway vie01232
Organism: Vagococcus intermedius (Prokaryotes > Bacteria > Bacilli > Vagococcus)
Derived from the reference map by orthology, which does not show that the pathway is active here.
Class: Pathway map

Guanine ribonucleotide biosynthesis, IMP => GDP,GTP (module M00050, partly present):
1. IMP => Xanthosine 5'-phosphate. IMP + NAD+ + H2O <=> Xanthosine 5'-phosphate + NADH + H+ (R01130, EC 1.1.1.205). Catalysed by IMP dehydrogenase: guaB (OL234_10400).
2. Xanthosine 5'-phosphate => GMP. ATP + Xanthosine 5'-phosphate + Ammonia <=> AMP + Diphosphate + GMP (R01230, EC 6.3.5.2). Catalysed by GMP synthase (glutamine-hydrolysing): guaA (OL234_00925). Alternatively: ATP + Xanthosine 5'-phosphate + L-Glutamine + H2O <=> AMP + Diphosphate + GMP + L-Glutamate (R01231, EC 6.3.5.2). Catalysed by GMP synthase (glutamine-hydrolysing): guaA.
3. GMP <=> GDP. ATP + GMP <=> ADP + GDP (R00332, EC 2.7.4.8). Catalysed by guanylate kinase: gmk (OL234_09460).
4. GDP <=> GTP. Reaction R00330. No gene is listed for this step.

Deoxyribonucleotide biosynthesis, ADP/GDP/CDP/UDP => dATP/dGTP/dCTP/dUTP (module M00053, partly present):
1. ADP => dADP. dADP + Thioredoxin disulfide + H2O <=> Thioredoxin + ADP (R02017, EC 1.17.4.1). Catalysed by ribonucleoside-diphosphate reductase alpha chain: nrdE (OL234_01190); ribonucleoside-diphosphate reductase beta chain: nrdF (OL234_01185).
2. dADP <=> dATP. Reaction R01137. No gene is listed for this step.
3. New starting compound: GDP => dGDP. dGDP + Thioredoxin disulfide + H2O <=> GDP + Thioredoxin (R02019, EC 1.17.4.1). Catalysed by ribonucleoside-diphosphate reductase alpha chain: nrdE; ribonucleoside-diphosphate reductase beta chain: nrdF.
4. dGDP <=> dGTP. Reaction R01857. No gene is listed for this step.
5. New starting compound: CDP => dCDP. dCDP + Thioredoxin disulfide + H2O <=> Thioredoxin + CDP (R02024, EC 1.17.4.1). Catalysed by ribonucleoside-diphosphate reductase alpha chain: nrdE; ribonucleoside-diphosphate reductase beta chain: nrdF.
6. dCDP <=> dCTP. Reaction R02326. No gene is listed for this step.
7. New starting compound: UDP <=> dUDP. dUDP + Thioredoxin disulfide + H2O <=> Thioredoxin + UDP (R02018, EC 1.17.4.1). Catalysed by ribonucleoside-diphosphate reductase alpha chain: nrdE; ribonucleoside-diphosphate reductase beta chain: nrdF.
8. dUDP <=> dUTP. Reaction R02331. No gene is listed for this step.

Pyrimidine deoxyribonucleotide biosynthesis, UDP => dTTP (module M00938, partly present):
1. UDP <=> dUDP. Reaction R02018 (nrdE, nrdF), as in step 7 of module M00053.
2. dUDP <=> dUTP. Reaction R02331. No gene is listed for this step.
3. dUTP => dUMP. dUTP + H2O <=> dUMP + Diphosphate (R02100, EC 3.6.1.23). Catalysed by dUTP diphosphatase: OL234_09570.
4. dUMP => dTMP. dUMP + 5,10-Methylenetetrahydrofolate <=> Dihydrofolate + dTMP (R02101, EC 2.1.1.45). Catalysed by thymidylate synthase: OL234_05080.
5. dTMP => dTDP. ATP + dTMP <=> ADP + dTDP (R02094, EC 2.7.4.9). Catalysed by dTMP kinase: tmk (OL234_07715).
6. dTDP <=> dTTP. Reaction R02093. No gene is listed for this step.

Adenine ribonucleotide degradation, AMP => Urate (module M00958, partly present):
1. AMP => IMP. Reaction R00181. No gene is listed for this step.
2. IMP => Inosine. IMP + H2O <=> Inosine + Orthophosphate (R01126, EC 3.1.3.5). Catalysed by 5'-nucleotidase: OL234_04910.
3. From the substrate of step 1: AMP => Adenosine. AMP + H2O <=> Adenosine + Orthophosphate (R00183, EC 3.1.3.5). Catalysed by 5'-nucleotidase: OL234_04910.
4. Adenosine => Inosine. Adenosine + H2O <=> Inosine + Ammonia (R01560, EC 3.5.4.4). Catalysed by adenosine deaminase: add (OL234_00605).
5. Inosine <=> Hypoxanthine. Inosine + Orthophosphate <=> Hypoxanthine + alpha-D-Ribose 1-phosphate (R01863, EC 2.4.2.1). Catalysed by purine-nucleoside phosphorylase: OL234_00160; purine-nucleoside phosphorylase: deoD (OL234_00165).
6. Hypoxanthine => Xanthine. Reaction R01768 or R01769. No gene is listed for this step.
7. Xanthine => Urate. Reaction R02103 or R02107. No gene is listed for this step.

Adenine ribonucleotide biosynthesis, IMP => ADP,ATP (module M00049, partly present):
1. IMP => N6-(1,2-Dicarboxyethyl)-AMP. GTP + IMP + L-Aspartate <=> GDP + Orthophosphate + N6-(1,2-Dicarboxyethyl)-AMP (R01135, EC 6.3.4.4). Catalysed by adenylosuccinate synthase: OL234_00055.
2. N6-(1,2-Dicarboxyethyl)-AMP => AMP. N6-(1,2-Dicarboxyethyl)-AMP <=> Fumarate + AMP (R01083, EC 4.3.2.2). Catalysed by adenylosuccinate lyase: purB (OL234_02980).
3. AMP <=> ADP. ATP + AMP <=> 2 ADP (R00127, EC 2.7.4.3). Catalysed by adenylate kinase: OL234_00325.
4. ADP <=> ATP. Reaction R00331. No gene is listed for this step.

Guanine ribonucleotide degradation, GMP => Urate (module M00959, partly present):
1. GMP => Guanosine. GMP + H2O <=> Guanosine + Orthophosphate (R01227, EC 3.1.3.5). Catalysed by 5'-nucleotidase: OL234_04910.
2. Guanosine <=> Guanine. Guanosine + Orthophosphate <=> Guanine + alpha-D-Ribose 1-phosphate (R02147, EC 2.4.2.1). Catalysed by purine-nucleoside phosphorylase: OL234_00160; purine-nucleoside phosphorylase: deoD.
3. Guanine => Xanthine. Reaction R01676. No gene is listed for this step.
4. Xanthine => Urate. Reaction R02103 or R02107. No gene is listed for this step.

Further reactions:
UMP <=> UDP. ATP + UMP <=> ADP + UDP (R00158, EC 2.7.4.22). Catalysed by uridylate kinase: pyrH (OL234_07190).
Adenine <=> AMP. AMP + Diphosphate <=> Adenine + 5-Phospho-alpha-D-ribose 1-diphosphate (R00190, EC 2.4.2.7). Catalysed by adenine phosphoribosyltransferase: OL234_06560.
Hypoxanthine => IMP. IMP + Diphosphate <=> Hypoxanthine + 5-Phospho-alpha-D-ribose 1-diphosphate (R01132, EC 2.4.2.8). Catalysed by hypoxanthine phosphoribosyltransferase: hpt (OL234_10065).
GMP => IMP. IMP + Ammonia + NADP+ <=> GMP + NADPH + H+ (R01134, EC 1.7.1.7). Catalysed by GMP reductase: guaC (OL234_03025).
dGMP => Deoxyguanosine. dGMP + H2O <=> Deoxyguanosine + Orthophosphate (R01968, EC 3.1.3.5). Catalysed by 5'-nucleotidase: OL234_04910.
Deoxyguanosine <=> Guanine. Deoxyguanosine + Orthophosphate <=> Guanine + 2-Deoxy-D-ribose 1-phosphate (R01969, EC 2.4.2.1). Catalysed by purine-nucleoside phosphorylase: OL234_00160; purine-nucleoside phosphorylase: deoD.
Guanine => GMP. GMP + Diphosphate <=> Guanine + 5-Phospho-alpha-D-ribose 1-diphosphate (R01229, EC 2.4.2.22, 2.4.2.8). Catalysed by hypoxanthine phosphoribosyltransferase: hpt; xanthine phosphoribosyltransferase: OL234_02970, OL234_08770.
dGMP <=> dGDP. ATP + dGMP <=> ADP + dGDP (R02090, EC 2.7.4.8). Catalysed by guanylate kinase: gmk.
Uracil => UMP. UMP + Diphosphate <=> Uracil + 5-Phospho-alpha-D-ribose 1-diphosphate (R00966, EC 2.4.2.9). Catalysed by uracil phosphoribosyltransferase: upp (OL234_08260); pyrimidine operon attenuation protein / uracil phosphoribosyltransferase: pyrR (OL234_06450).
UMP => Uridine. UMP + H2O <=> Uridine + Orthophosphate (R00963, EC 3.1.3.5). Catalysed by 5'-nucleotidase: OL234_04910.
Uridine => UMP. ATP + Uridine <=> ADP + UMP (R00964, EC 2.7.1.48). Catalysed by uridine kinase: udk (OL234_09755).
Uridine => UMP. GTP + Uridine <=> GDP + UMP (R00968, EC 2.7.1.48). Catalysed by uridine kinase: udk.
Uridine => Uracil. Uridine + H2O <=> Uracil + D-Ribose (R01080, EC 3.2.2.3). Catalysed by inosine/uridine nucleosidase: OL234_06190.
Uridine <=> Uracil. Uridine + Orthophosphate <=> Uracil + alpha-D-Ribose 1-phosphate (R01876, EC 2.4.2.2). Catalysed by pyrimidine-nucleoside phosphorylase: OL234_00120.
CMP => Cytidine. CMP + H2O <=> Cytidine + Orthophosphate (R00511, EC 3.1.3.5). Catalysed by 5'-nucleotidase: OL234_04910.
Cytidine => CMP. ATP + Cytidine <=> ADP + CMP (R00513, EC 2.7.1.48). Catalysed by uridine kinase: udk.
CMP <=> CDP. ATP + CMP <=> ADP + CDP (R00512, EC 2.7.4.25). Catalysed by CMP/dCMP kinase: cmk (OL234_05030).
Cytidine => CMP. GTP + Cytidine <=> GDP + CMP (R00517, EC 2.7.1.48). Catalysed by uridine kinase: udk.
Cytidine => Uridine. Cytidine + H2O <=> Uridine + Ammonia (R01878, EC 3.5.4.5). Catalysed by cytidine deaminase: OL234_00130.
Cytidine <=> Cytosine. Cytidine + Orthophosphate <=> Cytosine + alpha-D-Ribose 1-phosphate (R02296, EC 2.4.2.2). Catalysed by pyrimidine-nucleoside phosphorylase: OL234_00120.
dCMP => dUMP. dCMP + H2O <=> dUMP + Ammonia (R01663, EC 3.5.4.12). Catalysed by dCMP deaminase: OL234_08155.
dUMP => dUDP. ATP + dUMP <=> ADP + dUDP (R02098, EC 2.7.4.9). Catalysed by dTMP kinase: tmk.
dUMP => Deoxyuridine. dUMP + H2O <=> Deoxyuridine + Orthophosphate (R02102, EC 3.1.3.5). Catalysed by 5'-nucleotidase: OL234_04910.
Deoxyuridine => dUMP. ATP + Deoxyuridine <=> ADP + dUMP (R02099, EC 2.7.1.21). Catalysed by thymidine kinase: OL234_08285.
dCMP => Deoxycytidine. dCMP + H2O <=> Deoxycytidine + Orthophosphate (R01664, EC 3.1.3.5). Catalysed by 5'-nucleotidase: OL234_04910.
dCMP <=> dCDP. ATP + dCMP <=> ADP + dCDP (R01665, EC 2.7.4.25). Catalysed by CMP/dCMP kinase: cmk.
Deoxycytidine => Deoxyuridine. Deoxycytidine + H2O <=> Deoxyuridine + Ammonia (R02485, EC 3.5.4.5). Catalysed by cytidine deaminase: OL234_00130.
dTMP => Thymidine. dTMP + H2O <=> Thymidine + Orthophosphate (R01569, EC 3.1.3.5). Catalysed by 5'-nucleotidase: OL234_04910.
Thymidine => dTMP. ATP + Thymidine <=> ADP + dTMP (R01567, EC 2.7.1.21). Catalysed by thymidine kinase: OL234_08285.
Thymidine <=> Thymine. Thymidine + Orthophosphate <=> Thymine + 2-Deoxy-D-ribose 1-phosphate (R01570, EC 2.4.2.2). Catalysed by pyrimidine-nucleoside phosphorylase: OL234_00120.
dTTP => dTMP. dTTP + H2O <=> dTMP + Diphosphate (R11323, EC 3.6.1.-). Catalysed by nucleoside triphosphate pyrophosphatase: OL234_00540.
Inosine => Hypoxanthine. Inosine + H2O <=> Hypoxanthine + D-Ribose (R01770, EC 3.2.2.2). Catalysed by inosine/uridine nucleosidase: OL234_06190.
Adenosine <=> Adenine. Adenosine + Orthophosphate <=> Adenine + alpha-D-Ribose 1-phosphate (R01561, EC 2.4.2.1). Catalysed by purine-nucleoside phosphorylase: OL234_00160; purine-nucleoside phosphorylase: deoD.
Xanthine => Xanthosine 5'-phosphate. Xanthosine 5'-phosphate + Diphosphate <=> Xanthine + 5-Phospho-alpha-D-ribose 1-diphosphate (R02142, EC 2.4.2.22, 2.4.2.8). Catalysed by hypoxanthine phosphoribosyltransferase: hpt; xanthine phosphoribosyltransferase: OL234_02970, OL234_08770.
Xanthosine 5'-phosphate => Xanthosine. Xanthosine 5'-phosphate + H2O <=> Xanthosine + Orthophosphate (R02719, EC 3.1.3.5). Catalysed by 5'-nucleotidase: OL234_04910.
Xanthosine <=> Xanthine. Xanthosine + Orthophosphate <=> Xanthine + alpha-D-Ribose 1-phosphate (R02297, EC 2.4.2.1). Catalysed by purine-nucleoside phosphorylase: OL234_00160; purine-nucleoside phosphorylase: deoD.
ATP => dATP. ATP + Formate <=> dATP + CO2 + H2O (R11634, EC 1.1.98.6). Catalysed by ribonucleoside-triphosphate reductase (formate): nrdD (OL234_01090).
GTP => dGTP. GTP + Formate <=> dGTP + CO2 + H2O (R11633, EC 1.1.98.6). Catalysed by ribonucleoside-triphosphate reductase (formate): nrdD.
UTP => UMP. UTP + H2O <=> UMP + Diphosphate (R00662, EC 3.6.1.-). Catalysed by nucleoside triphosphate pyrophosphatase: OL234_00540.
UTP => dUTP. UTP + Formate <=> dUTP + CO2 + H2O (R11635, EC 1.1.98.6). Catalysed by ribonucleoside-triphosphate reductase (formate): nrdD.
CTP => CMP. CTP + H2O <=> CMP + Diphosphate (R00515, EC 3.6.1.-). Catalysed by nucleoside triphosphate pyrophosphatase: OL234_00540.
CTP => dCTP. CTP + Formate <=> dCTP + CO2 + H2O (R11636, EC 1.1.98.6). Catalysed by ribonucleoside-triphosphate reductase (formate): nrdD.
2'-Deoxyinosine 5'-phosphate => Deoxyinosine. 2'-Deoxyinosine 5'-phosphate + H2O <=> Deoxyinosine + Orthophosphate (R12958, EC 3.1.3.5). Catalysed by 5'-nucleotidase: OL234_04910.
Deoxyinosine <=> Hypoxanthine. Deoxyinosine + Orthophosphate <=> Hypoxanthine + 2-Deoxy-D-ribose 1-phosphate (R02748, EC 2.4.2.1). Catalysed by purine-nucleoside phosphorylase: OL234_00160; purine-nucleoside phosphorylase: deoD.
dAMP <=> dADP. ATP + dAMP <=> ADP + dADP (R01547, EC 2.7.4.3). Catalysed by adenylate kinase: OL234_00325.
dAMP => Deoxyadenosine. dAMP + H2O <=> Deoxyadenosine + Orthophosphate (R02088, EC 3.1.3.5). Catalysed by 5'-nucleotidase: OL234_04910.
Deoxyadenosine => Deoxyinosine. Deoxyadenosine + H2O <=> Deoxyinosine + Ammonia (R02556, EC 3.5.4.4). Catalysed by adenosine deaminase: add.
Deoxyadenosine <=> Adenine. Deoxyadenosine + Orthophosphate <=> Adenine + 2-Deoxy-D-ribose 1-phosphate (R02557, EC 2.4.2.1). Catalysed by purine-nucleoside phosphorylase: OL234_00160; purine-nucleoside phosphorylase: deoD.
